Gut microbiome atlas model msp_1793: Pyruvate metabolism
Organism: Prevotella denticola (metagenomic species pangenome msp_1793)
10 reactions.
The model file names no subsystems; reactions are grouped by the subsystem or pathway that their identifiers have in BiGG, VMH, KEGG or MetaCyc, so a group may be only a fragment of its pathway.

reaction | equation | compartment | EC | gene rule | PMID
ATP:pyruvate,orthophosphate phosphotransferase | PPi + AMP + Phosphoenolpyruvate -> ATP + Phosphate + Pyruvate + H+ | cytosol | 2.7.9.1 | - | -
Acetyl-CoA:formate C-acetyltransferase | CoA + Pyruvate -> Acetyl-CoA + Formate | cytosol | 2.3.1.54 | - | -
(S)-Malate:NADP+ oxidoreductase(oxaloacetate-decarboxylating) | NAD + L-Malate <-> NADH + CO2 + Pyruvate | cytosol | 1.1.1.38, 1.1.1.39, 1.1.1.40, 4.1.1.3 | - | -
(S)-Malate:NADP+ oxidoreductase(oxaloacetate-decarboxylating) | NADP + L-Malate <-> NADPH + CO2 + Pyruvate | cytosol | 1.1.1.38, 1.1.1.39, 1.1.1.40, 4.1.1.3 | - | -
(R)-Lactate:NAD+ oxidoreductase | NADH + Pyruvate + H+ -> NAD + D-Lactate | cytosol | 1.1.1.28 | - | -
Oxaloacetate carboxy-lyase | Oxaloacetate + H+ -> CO2 + Pyruvate | cytosol | 4.1.1.3 | - | -
Acetyl adenylate:CoA ligase (AMP-forming) | CoA + Acetyl adenylate -> AMP + Acetyl-CoA | cytosol | 6.2.1.1 | - | -
Acetate:CoA ligase (AMP-forming) | PPi + Acetyl adenylate -> ATP + Acetate + H+ | cytosol | 6.2.1.1 | - | -
S-(2-Hydroxyacyl)glutathione hydrolase | H2O + (R)-S-Lactoylglutathione -> GSH + H+ + D-Lactate | cytosol | 3.1.2.6 | - | -
NTP:pyruvate O2-phosphotransferase | Phosphoenolpyruvate + NDP -> Pyruvate + NTP | cytosol | 2.7.1.40 | - | -